EintestinalisATCC50506 (maureencarey/paradigm): Methylglyoxal Metabolism
Organism: an organism or community that the file does not name
3 reactions and 2 genes.
The model file names no subsystems; reactions are grouped by the subsystem or pathway that their identifiers have in BiGG, VMH, KEGG or MetaCyc, so a group may be only a fragment of its pathway.

- H+ + Methylglyoxal + NADPH → L-Lactaldehyde + NADP+ in the cytoplasm. L-Lactaldehyde:NADP+ 1-oxidoreductase (EC 1.1.1.283, 1.2.1.49), encoded by Eint_010880-t26_1-p1.
- H2O + (R)-S-Lactoylglutathione → Reduced glutathione + H+ + D-Lactate in the cytoplasm. Hydroxyacylglutathione hydrolase (EC 3.1.2.6), encoded by Eint_020530-t26_1-p1.
- H+ + Methylglyoxal + NADPH → Acetol cytosol + NADP+ in the cytoplasm. Aldose reductase (methylglyoxal) (EC 1.1.1.-), encoded by Eint_010880-t26_1-p1.